Pathway: Biosynthesis of secondary metabolites - Streptomyces yunnanensis (part 3 of 3)
KEGG pathway syun01110
Organism: Streptomyces yunnanensis (Prokaryotes > Bacteria > Actinomycetota > Streptomyces)
Genes are placed on KEGG's reference pathway by orthology. The organism may not use every step.

## Further reactions
* CDP-diacylglycerol <=> Phosphatidylserine. CDP-diacylglycerol + L-Serine <=> CMP + Phosphatidylserine (R01800, EC 2.7.8.8). Catalysed by CDP-diacylglycerol---serine O-phosphatidyltransferase: pssA (MOV08_10555).
* Phosphatidylserine <=> Phosphatidylethanolamine. Phosphatidylserine <=> Phosphatidylethanolamine + CO2 (R02055, EC 4.1.1.65). Catalysed by phosphatidylserine decarboxylase: MOV08_10550.
* Phosphatidate <=> CDP-diacylglycerol. CTP + Phosphatidate <=> Diphosphate + CDP-diacylglycerol (R01799, EC 2.7.7.41). Catalysed by phosphatidate cytidylyltransferase: MOV08_13375.
* Phosphatidate <=> 1-Acyl-sn-glycerol 3-phosphate. Phosphatidate + CoA <=> 1-Acyl-sn-glycerol 3-phosphate + Acyl-CoA (R02241, EC 2.3.1.51). Catalysed by 1-acyl-sn-glycerol-3-phosphate acyltransferase: MOV08_29765, MOV08_31540, MOV08_32740.
* Phosphatidylcholine <=> 1,2-Diacyl-sn-glycerol. Phosphatidylcholine + H2O <=> 1,2-Diacyl-sn-glycerol + Choline phosphate (R01312, EC 3.1.4.3). Catalysed by phospholipase C: MOV08_04625, MOV08_11300, MOV08_13955, MOV08_23160.
* Phosphatidylethanolamine <=> 1,2-Diacyl-sn-glycerol. Phosphatidylethanolamine + H2O <=> 1,2-Diacyl-sn-glycerol + Ethanolamine phosphate (R02052, EC 3.1.4.3). Catalysed by phospholipase C: MOV08_04625, MOV08_11300, MOV08_13955, MOV08_23160.
* Phosphatidylethanolamine <=> Phosphatidyl-N-methylethanolamine. S-Adenosyl-L-methionine + Phosphatidylethanolamine <=> S-Adenosyl-L-homocysteine + Phosphatidyl-N-methylethanolamine (R02056, EC 2.1.1.17). Catalysed by phosphatidylethanolamine/phosphatidyl-N-methylethanolamine N-methyltransferase: MOV08_01540, MOV08_03145.
* Phosphatidyl-N-methylethanolamine <=> Phosphatidyl-N-dimethylethanolamine. S-Adenosyl-L-methionine + Phosphatidyl-N-methylethanolamine <=> S-Adenosyl-L-homocysteine + Phosphatidyl-N-dimethylethanolamine (R03424, EC 2.1.1.71). Catalysed by phosphatidylethanolamine/phosphatidyl-N-methylethanolamine N-methyltransferase: MOV08_01540, MOV08_03145.
* Phosphatidyl-N-dimethylethanolamine <=> Phosphatidylcholine. S-Adenosyl-L-methionine + Phosphatidyl-N-dimethylethanolamine <=> S-Adenosyl-L-homocysteine + Phosphatidylcholine (R01320, EC 2.1.1.71). Catalysed by phosphatidylethanolamine/phosphatidyl-N-methylethanolamine N-methyltransferase: MOV08_01540, MOV08_03145.
* ADP <=> ATP. ATP + NDP <=> ADP + Nucleoside triphosphate (R00331, EC 2.7.4.6). Catalysed by nucleoside-diphosphate kinase: MOV08_22325, ndk (MOV08_27360).
* L-Ornithine <=> L-Glutamate 5-semialdehyde. L-Ornithine + 2-Oxoglutarate <=> L-Glutamate 5-semialdehyde + L-Glutamate (R00667, EC 2.6.1.13). Catalysed by ornithine--oxo-acid transaminase: MOV08_08735, rocD (MOV08_17040), rocD (MOV08_19950).
* L-Glutamate 5-semialdehyde <=> L-Glutamyl 5-phosphate. L-Glutamate 5-semialdehyde + Orthophosphate + NADP+ <=> L-Glutamyl 5-phosphate + NADPH + H+ (R03313, EC 1.2.1.41). Catalysed by glutamate-5-semialdehyde dehydrogenase: MOV08_27445.
* N-Acetyl-L-glutamate 5-semialdehyde <=> N-Acetyl-L-glutamate 5-phosphate. N-Acetyl-L-glutamate 5-semialdehyde + Orthophosphate + NADP+ <=> N-Acetyl-L-glutamate 5-phosphate + NADPH + H+ (R03443, EC 1.2.1.38). Catalysed by N-acetyl-gamma-glutamyl-phosphate reductase: argC (MOV08_32670).
* S-Adenosylmethioninamine + Putrescine <=> Spermidine. S-Adenosylmethioninamine + Putrescine <=> 5'-Methylthioadenosine + Spermidine (R01920, EC 2.5.1.16). Catalysed by spermidine synthase: MOV08_22495.
* sn-Glycerol 3-phosphate <=> Glycerone phosphate. sn-Glycerol 3-phosphate + NAD+ <=> Glycerone phosphate + NADH + H+ (R00842, EC 1.1.1.94). Catalysed by glycerol-3-phosphate dehydrogenase (NAD(P)+): MOV08_13650.
* sn-Glycerol 3-phosphate <=> Glycerone phosphate. sn-Glycerol 3-phosphate + NADP+ <=> Glycerone phosphate + NADPH + H+ (R00844, EC 1.1.1.94). Catalysed by glycerol-3-phosphate dehydrogenase (NAD(P)+): MOV08_13650.
* sn-Glycerol 3-phosphate <=> Glycerone phosphate. sn-Glycerol 3-phosphate + FAD <=> Glycerone phosphate + FADH2 (R00848, EC 1.1.5.3). Catalysed by glycerol-3-phosphate dehydrogenase: MOV08_24005, MOV08_32140.
* D-Ribulose 5-phosphate <=> D-Xylulose 5-phosphate (R01529, EC 5.1.3.1). Catalysed by ribulose-phosphate 3-epimerase: rpe (MOV08_33475).
* 2-Polyprenyl-6-methoxy-1,4-benzoquinone <=> 2-Polyprenyl-3-methyl-6-methoxy-1,4-benzoquinone. 2-Polyprenyl-6-methoxy-1,4-benzoquinone + S-Adenosyl-L-methionine <=> 2-Polyprenyl-3-methyl-6-methoxy-1,4-benzoquinone + S-Adenosyl-L-homocysteine (R08774). Catalysed by demethylmenaquinone methyltransferase / 2-methoxy-6-polyprenyl-1,4-benzoquinol methylase: MOV08_23290.
* D-Fructose 6-phosphate <=> D-Fructose 1,6-bisphosphate. ATP + D-Fructose 6-phosphate <=> ADP + D-Fructose 1,6-bisphosphate (R00756, EC 2.7.1.11). Catalysed by ATP-dependent phosphofructokinase / diphosphate-dependent phosphofructokinase: MOV08_05695, MOV08_14345, MOV08_29780.
* D-Fructose 1,6-bisphosphate <=> Glycerone phosphate + D-Glyceraldehyde 3-phosphate (R01068, EC 4.1.2.13). Catalysed by fructose-bisphosphate aldolase, class II: MOV08_09005, fbaA (MOV08_22515).
* D-Glyceraldehyde 3-phosphate <=> Glycerone phosphate (R01015, EC 5.3.1.1). Catalysed by triosephosphate isomerase (TIM): tpiA (MOV08_30670).
* D-Glyceraldehyde 3-phosphate <=> 3-Phospho-D-glyceroyl phosphate. D-Glyceraldehyde 3-phosphate + Orthophosphate + NAD+ <=> 3-Phospho-D-glyceroyl phosphate + NADH + H+ (R01061, EC 1.2.1.12). Catalysed by glyceraldehyde 3-phosphate dehydrogenase (phosphorylating): gap (MOV08_30660), MOV08_36355.
* D-Glyceraldehyde 3-phosphate + D-Fructose 6-phosphate <=> D-Erythrose 4-phosphate + D-Xylulose 5-phosphate. D-Fructose 6-phosphate + D-Glyceraldehyde 3-phosphate <=> D-Erythrose 4-phosphate + D-Xylulose 5-phosphate (R01067, EC 2.2.1.1). Catalysed by transketolase: MOV08_08640, tkt (MOV08_30715), MOV08_38180.
* D-Glyceraldehyde 3-phosphate + Sedoheptulose 7-phosphate <=> D-Xylulose 5-phosphate + D-Ribose 5-phosphate. Sedoheptulose 7-phosphate + D-Glyceraldehyde 3-phosphate <=> D-Ribose 5-phosphate + D-Xylulose 5-phosphate (R01641, EC 2.2.1.1). Catalysed by transketolase: MOV08_08640, tkt, MOV08_38180.
* D-Ribose 5-phosphate <=> 5-Phospho-alpha-D-ribose 1-diphosphate. ATP + D-Ribose 5-phosphate <=> AMP + 5-Phospho-alpha-D-ribose 1-diphosphate (R01049, EC 2.7.6.1). Catalysed by ribose-phosphate pyrophosphokinase: MOV08_25020.
* D-Ribose 5-phosphate <=> D-Ribulose 5-phosphate (R01056, EC 5.3.1.6). Catalysed by ribose 5-phosphate isomerase B: MOV08_27265.
* D-Glyceraldehyde 3-phosphate + Sedoheptulose 7-phosphate <=> D-Erythrose 4-phosphate + D-Fructose 6-phosphate. Sedoheptulose 7-phosphate + D-Glyceraldehyde 3-phosphate <=> D-Erythrose 4-phosphate + D-Fructose 6-phosphate (R08575, EC 2.2.1.2). Catalysed by transaldolase: tal (MOV08_30710).
* D-Fructose 6-phosphate <=> D-Fructose 1,6-bisphosphate. D-Fructose 1,6-bisphosphate + H2O <=> D-Fructose 6-phosphate + Orthophosphate (R00762, EC 3.1.3.11). Catalysed by fructose-1,6-bisphosphatase II: glpX (MOV08_16005).
* D-Fructose 6-phosphate <=> D-Fructose 1,6-bisphosphate. Diphosphate + D-Fructose 6-phosphate <=> Orthophosphate + D-Fructose 1,6-bisphosphate (R00764, EC 2.7.1.90). Catalysed by ATP-dependent phosphofructokinase / diphosphate-dependent phosphofructokinase: MOV08_05695, MOV08_14345, MOV08_29780.
* NDP-2-amino-4-oxo-2,6-dideoxy-D-galactose <=> NDP-2-amino-2,6-dideoxy-D-galactose (R11433). Catalysed by NDP-hexose 4-ketoreductase: MOV08_15430.
* L-2-Aminoadipate <=> 2-Oxoadipate. L-2-Aminoadipate + 2-Oxoglutarate <=> 2-Oxoadipate + L-Glutamate (R01939, EC 2.6.1.39). Catalysed by 2-aminoadipate transaminase: MOV08_24275.
* 2-Oxoadipate <=> Glutaryl-CoA. 2-Oxoadipate + CoA + NAD+ <=> Glutaryl-CoA + CO2 + NADH + H+ (R01933, EC 1.2.1.-). Catalysed by dihydrolipoyl dehydrogenase: lpdA.
* Glutaryl-CoA <=> Crotonoyl-CoA. Glutaryl-CoA + Electron-transferring flavoprotein <=> Crotonoyl-CoA + Reduced electron-transferring flavoprotein + CO2 (R02488, EC 1.3.8.6). Catalysed by glutaryl-CoA dehydrogenase: MOV08_31605, MOV08_41140.
* Deacetylcephalosporin C <=> Cephalosporin C. Cephalosporin C + H2O <=> Deacetylcephalosporin C + Acetate (R03062, EC 3.1.1.41). Catalysed by cephalosporin-C deacetylase: MOV08_08085.
* Cephalosporin C <=> (7R)-7-(5-Carboxy-5-oxopentanoyl)aminocephalosporinate. Cephalosporin C + H2O + Oxygen <=> (7R)-7-(5-Carboxy-5-oxopentanoyl)aminocephalosporinate + Ammonia + Hydrogen peroxide (R07400, EC 1.4.3.3). Catalysed by D-amino-acid oxidase: MOV08_08870, MOV08_15915.
* 1-Deoxypentalenate <=> Pentalenate. 1-Deoxypentalenate + Reduced ferredoxin + Oxygen <=> Pentalenate + Oxidized ferredoxin + H2O (R10158, EC 1.14.15.11). Catalysed by pentalenic acid synthase: MOV08_10425.
* Indole <=> L-Tryptophan. L-Serine + Indole <=> L-Tryptophan + H2O (R00674, EC 4.2.1.20). Catalysed by tryptophan synthase alpha chain: trpA; tryptophan synthase beta chain: trpB.
* L-Arginine <=> Urea + L-Ornithine. L-Arginine + H2O <=> L-Ornithine + Urea (R00551, EC 3.5.3.1). Catalysed by arginase: MOV08_10390.
* L-Arginine <=> L-Citrulline. L-Arginine + H2O <=> L-Citrulline + Ammonia (R00552, EC 3.5.3.6). Catalysed by arginine deiminase: MOV08_11950.
* L-Arginine <=> Agmatine. L-Arginine <=> Agmatine + CO2 (R00566, EC 4.1.1.19). Catalysed by arginine decarboxylase: MOV08_22155.
* Agmatine <=> N-Carbamoylputrescine. Agmatine + H2O <=> N-Carbamoylputrescine + Ammonia (R01416, EC 3.5.3.12). Catalysed by agmatine deiminase: MOV08_01660, MOV08_01665, MOV08_01695, MOV08_01725, MOV08_13825.
* Propanoyl-CoA <=> (S)-Methylmalonyl-CoA. ATP + Propanoyl-CoA + HCO3- <=> ADP + Orthophosphate + (S)-Methylmalonyl-CoA (R01859, EC 6.4.1.3). Catalysed by acetyl-CoA/propionyl-CoA/long-chain acyl-CoA carboxylase, biotin carboxylase, biotin carboxyl carrier protein: MOV08_16630; propionyl-CoA/long-chain acyl-CoA carboxylase carboxyl transferase subunit: MOV08_16590; acyl-CoA carboxylase epsilon subunit: MOV08_16595.
* Prephenate <=> 3-(4-Hydroxyphenyl)pyruvate. Prephenate + NAD+ <=> 3-(4-Hydroxyphenyl)pyruvate + CO2 + NADH + H+ (R01728, EC 1.3.1.12). Catalysed by prephenate dehydrogenase: MOV08_31530, MOV08_40275.
* Demethylphosphinothricin <=> N-Acetyldemethylphosphinothricin. Demethylphosphinothricin + Acetyl-CoA <=> N-Acetyldemethylphosphinothricin + CoA (R08871, EC 2.3.1.183). Catalysed by phosphinothricin acetyltransferase: MOV08_24400.
* N-Acetylphosphinothricin <=> L-Phosphinothricin. Acetyl-CoA + L-Phosphinothricin <=> CoA + N-Acetylphosphinothricin (R08938, EC 2.3.1.183). Catalysed by phosphinothricin acetyltransferase: MOV08_24400.
* Isocitrate <=> Oxalosuccinate. Isocitrate + NADP+ <=> Oxalosuccinate + NADPH + H+ (R01899, EC 1.1.1.42). Catalysed by isocitrate dehydrogenase: MOV08_17205, MOV08_33470.
* Oxalosuccinate <=> 2-Oxoglutarate. Oxalosuccinate <=> 2-Oxoglutarate + CO2 (R00268, EC 1.1.1.42). Catalysed by isocitrate dehydrogenase: MOV08_17205, MOV08_33470.
* (S)-Malate <=> Fumarate. (S)-Malate <=> Fumarate + H2O (R01082, EC 4.2.1.2). Catalysed by fumarate hydratase, class I: MOV08_16020; fumarate hydratase, class II: MOV08_16060.
* alpha-D-Glucose 6-phosphate <=> beta-D-Glucose 6-phosphate (R02739, EC 5.3.1.9). Catalysed by glucose-6-phosphate isomerase: pgi (MOV08_30690).
* beta-D-Glucose 6-phosphate <=> D-Glucono-1,5-lactone 6-phosphate. beta-D-Glucose 6-phosphate + NADP+ <=> D-Glucono-1,5-lactone 6-phosphate + NADPH + H+ (R02736, EC 1.1.1.363, 1.1.1.49). Catalysed by glucose-6-phosphate 1-dehydrogenase: zwf (MOV08_30705).
* D-Glucono-1,5-lactone 6-phosphate <=> 6-Phospho-D-gluconate. D-Glucono-1,5-lactone 6-phosphate + H2O <=> 6-Phospho-D-gluconate (R02035, EC 3.1.1.31). Catalysed by 6-phosphogluconolactonase: pgl (MOV08_30695); 6-phosphogluconolactonase: MOV08_08480.
* 6-Phospho-D-gluconate <=> D-Ribulose 5-phosphate. 6-Phospho-D-gluconate + NADP+ <=> D-Ribulose 5-phosphate + CO2 + NADPH + H+ (R01528, EC 1.1.1.44). Catalysed by 6-phosphogluconate dehydrogenase: gnd (MOV08_21455).
* 6-Phospho-D-gluconate <=> D-Ribulose 5-phosphate. 6-Phospho-D-gluconate + NAD+ <=> D-Ribulose 5-phosphate + CO2 + NADH + H+ (R10221, EC 1.1.1.343). Catalysed by 6-phosphogluconate dehydrogenase: gnd.
* beta-D-Glucose 6-phosphate <=> D-Glucono-1,5-lactone 6-phosphate. beta-D-Glucose 6-phosphate + NAD+ <=> D-Glucono-1,5-lactone 6-phosphate + NADH + H+ (R10907, EC 1.1.1.363). Catalysed by glucose-6-phosphate 1-dehydrogenase: zwf.
* alpha-D-Glucose 6-phosphate <=> beta-D-Fructose 6-phosphate (R02740, EC 5.3.1.9). Catalysed by glucose-6-phosphate isomerase: pgi.
* alpha-D-Glucose 6-phosphate <=> D-Fructose 6-phosphate (R13199, EC 5.3.1.9). Catalysed by glucose-6-phosphate isomerase: pgi.
* D-Glucose 6-phosphate <=> D-Glucose. ATP + D-Glucose <=> ADP + D-Glucose 6-phosphate (R00299, EC 2.7.1.2). Catalysed by glucokinase: MOV08_10800, MOV08_18110, MOV08_29745, MOV08_33915.
* D-Gluconic acid <=> 6-Phospho-D-gluconate. ATP + D-Gluconic acid <=> ADP + 6-Phospho-D-gluconate (R01737, EC 2.7.1.12). Catalysed by gluconokinase: MOV08_16925.
* D-Glucose 6-phosphate <=> D-Fructose 6-phosphate (R00771, EC 5.3.1.9). Catalysed by glucose-6-phosphate isomerase: pgi.
* D-Glucose 6-phosphate <=> 1D-myo-Inositol 3-phosphate (R07324, EC 5.5.1.4). Catalysed by myo-inositol-1-phosphate synthase: MOV08_21350.
* 1D-myo-Inositol 3-phosphate <=> myo-Inositol. 1D-myo-Inositol 3-phosphate + H2O <=> myo-Inositol + Orthophosphate (R01187, EC 3.1.3.25). Catalysed by myo-inositol-1(or 4)-monophosphatase: MOV08_01760, MOV08_12190.
* myo-Inositol <=> 2,4,6/3,5-Pentahydroxycyclohexanone. myo-Inositol + NAD+ <=> 2,4,6/3,5-Pentahydroxycyclohexanone + NADH + H+ (R01183, EC 1.1.1.18). Catalysed by myo-inositol 2-dehydrogenase / D-chiro-inositol 1-dehydrogenase: MOV08_26865, MOV08_26890.
* Starch <=> D-Glucose 1-phosphate. Starch + Orthophosphate <=> Amylose + D-Glucose 1-phosphate (R02111, EC 2.4.1.1). Catalysed by 4-alpha-glucanotransferase: malQ (MOV08_27180).
* Starch <=> Maltose + Dextrin. Starch <=> Dextrin + Maltose (R02112, EC 3.2.1.1). Catalysed by alpha-amylase: MOV08_07945; maltose alpha-D-glucosyltransferase / alpha-amylase: treS (MOV08_14280).
* Maltodextrin <=> Maltose. Maltodextrin + H2O <=> Maltose (R11262, EC 3.2.1.1). Catalysed by alpha-amylase: MOV08_07945; maltose alpha-D-glucosyltransferase / alpha-amylase: treS.
* O-Succinyl-L-homoserine <=> Succinate + L-Cystathionine. O-Succinyl-L-homoserine + L-Cysteine <=> L-Cystathionine + Succinate (R03260, EC 2.5.1.48). Catalysed by cystathionine gamma-synthase: MOV08_16510.
* Succinate <=> Succinyl-CoA. ATP + Succinate + CoA <=> ADP + Orthophosphate + Succinyl-CoA (R00405, EC 6.2.1.5). Catalysed by succinyl-CoA synthetase alpha subunit: sucD (MOV08_17255); succinyl-CoA synthetase beta subunit: sucC (MOV08_17260).
* Succinate <=> Fumarate. Quinone + Succinate <=> Hydroquinone + Fumarate (R02164, EC 1.3.5.1). Catalysed by succinate dehydrogenase flavoprotein subunit: MOV08_15775, sdhA (MOV08_16975), MOV08_30155; succinate dehydrogenase iron-sulfur subunit: MOV08_15780, MOV08_16980, MOV08_30150; succinate dehydrogenase cytochrome b subunit: sdhC (MOV08_16965), MOV08_30160; succinate dehydrogenase membrane anchor subunit: MOV08_16970.
* L-Threonine <=> Glycine. L-Threonine <=> Glycine + Acetaldehyde (R00751, EC 4.1.2.48). Catalysed by threonine aldolase: MOV08_33850, MOV08_38810.
* L-Threonine <=> 2-Oxobutanoate. L-Threonine <=> 2-Oxobutanoate + Ammonia (R00996, EC 4.3.1.19). Catalysed by threonine dehydratase: ilvA.
* Penicillin <=> 6-Aminopenicillanate. Penicillin + H2O <=> Carboxylate + 6-Aminopenicillanate (R02170, EC 3.5.1.11). Catalysed by penicillin G amidase: MOV08_24580.
* Fe-coproporphyrin III <=> Coproporphyrin III. Fe-coproporphyrin III + 2 H+ <=> Coproporphyrin III + Fe2+ (R11329, EC 4.99.1.9). Catalysed by protoporphyrin/coproporphyrin ferrochelatase: MOV08_12195.
* Aminofructose 6-phosphate <=> Iminoerythrose 4-phosphate. Aminofructose 6-phosphate + D-Ribose 5-phosphate <=> Iminoerythrose 4-phosphate + Sedoheptulose 7-phosphate (R06590, EC 2.2.1.1). Catalysed by transketolase: MOV08_08640, tkt, MOV08_38180.
* AMP <=> ADP. ATP + AMP <=> 2 ADP (R00127, EC 2.7.4.3). Catalysed by adenylate kinase: MOV08_23795.
* IMP <=> 1-(5'-Phosphoribosyl)-5-formamido-4-imidazolecarboxamide. IMP + H2O <=> 1-(5'-Phosphoribosyl)-5-formamido-4-imidazolecarboxamide (R01127, EC 3.5.4.10). Catalysed by phosphoribosylaminoimidazolecarboxamide formyltransferase / IMP cyclohydrolase: purH (MOV08_17230).
* IMP <=> Xanthosine 5'-phosphate. IMP + NAD+ + H2O <=> Xanthosine 5'-phosphate + NADH + H+ (R01130, EC 1.1.1.205). Catalysed by IMP dehydrogenase: guaB (MOV08_23990), MOV08_23995.
* Xanthosine 5'-phosphate <=> Xanthine. Xanthosine 5'-phosphate + Diphosphate <=> Xanthine + 5-Phospho-alpha-D-ribose 1-diphosphate (R02142, EC 2.4.2.8). Catalysed by hypoxanthine phosphoribosyltransferase: hpt (MOV08_19090).
* Xanthosine 5'-phosphate <=> Xanthosine. Xanthosine 5'-phosphate + H2O <=> Xanthosine + Orthophosphate (R02719, EC 3.1.3.5). Catalysed by 5'-nucleotidase: MOV08_18340, MOV08_32735; 5'-nucleotidase: MOV08_26410.
* Xanthosine <=> Xanthine. Xanthosine + Orthophosphate <=> Xanthine + alpha-D-Ribose 1-phosphate (R02297, EC 2.4.2.1). Catalysed by purine-nucleoside phosphorylase: MOV08_16660.
* Sulfate <=> Adenylyl sulfate. ATP + Sulfate <=> Diphosphate + Adenylyl sulfate (R00529, EC 2.7.7.4). Catalysed by sulfate adenylyltransferase subunit 1: MOV08_11440; sulfate adenylyltransferase subunit 2: cysD (MOV08_11435).
* L-Asparagine <=> L-Aspartate. ATP + L-Aspartate + L-Glutamine + H2O <=> AMP + Diphosphate + L-Asparagine + L-Glutamate (R00578, EC 6.3.5.4). Catalysed by asparagine synthase (glutamine-hydrolysing): asnB (MOV08_03935), MOV08_09700, MOV08_20980, MOV08_25930, asnB (MOV08_31745), asnB (MOV08_34960), asnB (MOV08_38100), asnB (MOV08_38465).
* N-Acetylornithine <=> L-Ornithine. N-Acetylornithine + H2O <=> Acetate + L-Ornithine (R00669, EC 3.5.1.16). Catalysed by acetylornithine deacetylase: MOV08_38045.
* Ethanol <=> Acetaldehyde. Ethanol + NADP+ <=> Acetaldehyde + NADPH + H+ (R00746, EC 1.1.1.2). Catalysed by alcohol dehydrogenase (NADP+): MOV08_20065.
* Ethanol <=> Acetaldehyde. Ethanol + NAD+ <=> Acetaldehyde + NADH + H+ (R00754, EC 1.1.1.1). Catalysed by alcohol dehydrogenase: MOV08_36115; S-(hydroxymethyl)glutathione dehydrogenase / alcohol dehydrogenase: MOV08_28875, MOV08_31825; alcohol dehydrogenase, propanol-preferring: MOV08_04740.
* 5-Phosphoribosylamine <=> 5-Phospho-alpha-D-ribose 1-diphosphate. 5-Phosphoribosylamine + Diphosphate + L-Glutamate <=> L-Glutamine + 5-Phospho-alpha-D-ribose 1-diphosphate + H2O (R01072, EC 2.4.2.14). Catalysed by amidophosphoribosyltransferase: purF (MOV08_22680).
* L-Leucine <=> 4-Methyl-2-oxopentanoate. L-Leucine + 2-Oxoglutarate <=> 4-Methyl-2-oxopentanoate + L-Glutamate (R01090, EC 2.6.1.42). Catalysed by branched-chain amino acid aminotransferase: MOV08_12430, MOV08_13845, MOV08_33085.
* Butanoyl-CoA <=> Crotonoyl-CoA. Butanoyl-CoA + NAD+ <=> Crotonoyl-CoA + NADH + H+ (R01171, EC 1.3.1.44). Catalysed by enoyl-[acyl-carrier protein] reductase / trans-2-enoyl-CoA reductase (NAD+): fabV (MOV08_17080).
* Butanoyl-CoA <=> Crotonoyl-CoA. Butanoyl-CoA + FAD <=> FADH2 + Crotonoyl-CoA (R01175, EC 1.3.3.6, 1.3.8.7). Catalysed by acyl-CoA oxidase: MOV08_40095; acyl-CoA dehydrogenase: MOV08_09645, MOV08_11895, MOV08_31925, MOV08_38635, MOV08_39605, MOV08_42050.
* alpha-D-Glucose <=> beta-D-Glucose (R01602, EC 5.1.3.3). Catalysed by aldose 1-epimerase: MOV08_22505.
* beta-D-Glucose <=> beta-D-Glucose 6-phosphate. ATP + beta-D-Glucose <=> ADP + beta-D-Glucose 6-phosphate (R01600, EC 2.7.1.2). Catalysed by glucokinase: MOV08_10800, MOV08_18110, MOV08_29745, MOV08_33915.
* Apo-[acyl-carrier protein] <=> Acyl-carrier protein. CoA + Apo-[acyl-carrier protein] <=> Adenosine 3',5'-bisphosphate + Acyl-carrier protein (R01625, EC 2.7.8.7). Catalysed by holo-[acyl-carrier protein] synthase: MOV08_23880; enterobactin synthetase component D / holo-[acyl-carrier protein] synthase: MOV08_03345, MOV08_11585.
* alpha-D-Glucose <=> alpha-D-Glucose 6-phosphate. ATP + alpha-D-Glucose <=> ADP + alpha-D-Glucose 6-phosphate (R01786, EC 2.7.1.2). Catalysed by glucokinase: MOV08_10800, MOV08_18110, MOV08_29745, MOV08_33915.
* (S)-3-Hydroxybutanoyl-CoA <=> Acetoacetyl-CoA. (S)-3-Hydroxybutanoyl-CoA + NAD+ <=> Acetoacetyl-CoA + NADH + H+ (R01975, EC 1.1.1.35). Catalysed by 3-hydroxyacyl-CoA dehydrogenase / enoyl-CoA hydratase / 3-hydroxybutyryl-CoA epimerase: MOV08_08950.
* Streptomycin 6-phosphate <=> Streptomycin. Streptomycin 6-phosphate + H2O <=> Streptomycin + Orthophosphate (R02228, EC 3.1.3.39). Catalysed by streptomycin-6-phosphatase: MOV08_03610.
* N-Acetylornithine <=> N-Acetyl-L-glutamate 5-semialdehyde. N-Acetylornithine + 2-Oxoglutarate <=> N-Acetyl-L-glutamate 5-semialdehyde + L-Glutamate (R02283, EC 2.6.1.11). Catalysed by acetylornithine/N-succinyldiaminopimelate aminotransferase: MOV08_32690, MOV08_41930.
* Prunasin <=> Mandelonitrile. Prunasin + H2O <=> Mandelonitrile + D-Glucose (R02558, EC 3.2.1.21). Catalysed by beta-glucosidase: MOV08_07220, MOV08_16365, MOV08_28325.
* Prunasin <=> Amygdalin. Prunasin + D-Glucose <=> Amygdalin + H2O (R02985, EC 3.2.1.21). Catalysed by beta-glucosidase: MOV08_07220, MOV08_16365, MOV08_28325.
* (S)-3-Hydroxybutanoyl-CoA <=> Crotonoyl-CoA. (S)-3-Hydroxybutanoyl-CoA <=> Crotonoyl-CoA + H2O (R03026, EC 4.2.1.17). Catalysed by enoyl-CoA hydratase: MOV08_09655, MOV08_14235, MOV08_37595; 3-hydroxyacyl-CoA dehydrogenase / enoyl-CoA hydratase / 3-hydroxybutyryl-CoA epimerase: MOV08_08950.
* (S)-2-Methylbutanoyl-CoA <=> 2-Methylbut-2-enoyl-CoA. (S)-2-Methylbutanoyl-CoA + Acceptor <=> 2-Methylbut-2-enoyl-CoA + Reduced acceptor (R03172, EC 1.3.8.5, 1.3.8.7). Catalysed by acyl-CoA dehydrogenase: MOV08_09645, MOV08_11895, MOV08_31925, MOV08_38635, MOV08_39605, MOV08_42050; short-chain 2-methylacyl-CoA dehydrogenase: MOV08_26695.
* Links (S)-2-Methylbutanoyl-CoA and CoA. (S)-2-Methylbutanoyl-CoA + Enzyme N6-(dihydrolipoyl)lysine <=> CoA + [Dihydrolipoyllysine-residue (2-methylpropanoyl)transferase] S-(2-methylbutanoyl)dihydrolipoyllysine (R03174, EC 2.3.1.168). Catalysed by 2-oxoisovalerate dehydrogenase E2 component (dihydrolipoyl transacylase): MOV08_21735, MOV08_21805.
* 5-Phosphoribosylamine <=> 5'-Phosphoribosylglycinamide. ATP + 5-Phosphoribosylamine + Glycine <=> ADP + Orthophosphate + 5'-Phosphoribosylglycinamide (R04144, EC 6.3.4.13). Catalysed by phosphoribosylamine---glycine ligase: purD (MOV08_22610).
* 5'-Phosphoribosylglycinamide <=> 5'-Phosphoribosyl-N-formylglycinamide. 10-Formyltetrahydrofolate + 5'-Phosphoribosylglycinamide <=> Tetrahydrofolate + 5'-Phosphoribosyl-N-formylglycinamide (R04325, EC 2.1.2.2). Catalysed by phosphoribosylglycinamide formyltransferase 1: purN (MOV08_17235).
* 5'-Phosphoribosyl-N-formylglycinamide <=> 2-(Formamido)-N1-(5'-phosphoribosyl)acetamidine. ATP + 5'-Phosphoribosyl-N-formylglycinamide + L-Glutamine + H2O <=> ADP + Orthophosphate + 2-(Formamido)-N1-(5'-phosphoribosyl)acetamidine + L-Glutamate (R04463, EC 6.3.5.3). Catalysed by phosphoribosylformylglycinamidine synthase subunit PurS: purS (MOV08_22660); phosphoribosylformylglycinamidine synthase subunit PurQ / glutaminase: purQ; phosphoribosylformylglycinamidine synthase subunit PurL: purL (MOV08_22670).
* 2-(Formamido)-N1-(5'-phosphoribosyl)acetamidine <=> Aminoimidazole ribotide. ATP + 2-(Formamido)-N1-(5'-phosphoribosyl)acetamidine <=> ADP + Orthophosphate + Aminoimidazole ribotide (R04208, EC 6.3.3.1). Catalysed by phosphoribosylformylglycinamidine cyclo-ligase: purM (MOV08_22685).
* Aminoimidazole ribotide <=> 5-Carboxyamino-1-(5-phospho-D-ribosyl)imidazole. ATP + Aminoimidazole ribotide + HCO3- <=> ADP + Orthophosphate + 5-Carboxyamino-1-(5-phospho-D-ribosyl)imidazole (R07404, EC 6.3.4.18). Catalysed by 5-(carboxyamino)imidazole ribonucleotide synthase: MOV08_25390.
* 5-Carboxyamino-1-(5-phospho-D-ribosyl)imidazole <=> 1-(5-Phospho-D-ribosyl)-5-amino-4-imidazolecarboxylate (R07405, EC 5.4.99.18). Catalysed by 5-(carboxyamino)imidazole ribonucleotide mutase: purE (MOV08_25395).
* 1-(5-Phospho-D-ribosyl)-5-amino-4-imidazolecarboxylate <=> 1-(5'-Phosphoribosyl)-5-amino-4-(N-succinocarboxamide)-imidazole. ATP + 1-(5-Phospho-D-ribosyl)-5-amino-4-imidazolecarboxylate + L-Aspartate <=> ADP + Orthophosphate + 1-(5'-Phosphoribosyl)-5-amino-4-(N-succinocarboxamide)-imidazole (R04591, EC 6.3.2.6). Catalysed by phosphoribosylaminoimidazole-succinocarboxamide synthase: MOV08_22635.
* 1-(5'-Phosphoribosyl)-5-amino-4-(N-succinocarboxamide)-imidazole <=> 1-(5'-Phosphoribosyl)-5-amino-4-imidazolecarboxamide. 1-(5'-Phosphoribosyl)-5-amino-4-(N-succinocarboxamide)-imidazole <=> Fumarate + 1-(5'-Phosphoribosyl)-5-amino-4-imidazolecarboxamide (R04559, EC 4.3.2.2). Catalysed by adenylosuccinate lyase: purB (MOV08_05925).
* 1-(5'-Phosphoribosyl)-5-amino-4-imidazolecarboxamide <=> 1-(5'-Phosphoribosyl)-5-formamido-4-imidazolecarboxamide. 10-Formyltetrahydrofolate + 1-(5'-Phosphoribosyl)-5-amino-4-imidazolecarboxamide <=> Tetrahydrofolate + 1-(5'-Phosphoribosyl)-5-formamido-4-imidazolecarboxamide (R04560, EC 2.1.2.3). Catalysed by phosphoribosylaminoimidazolecarboxamide formyltransferase / IMP cyclohydrolase: purH.
* (2S,3S)-3-Hydroxy-2-methylbutanoyl-CoA <=> 2-Methylacetoacetyl-CoA. (2S,3S)-3-Hydroxy-2-methylbutanoyl-CoA + NAD+ <=> 2-Methylacetoacetyl-CoA + NADH + H+ (R04203, EC 1.1.1.35). Catalysed by 3-hydroxyacyl-CoA dehydrogenase / enoyl-CoA hydratase / 3-hydroxybutyryl-CoA epimerase: MOV08_08950.
* (2S,3S)-3-Hydroxy-2-methylbutanoyl-CoA <=> 2-Methylbut-2-enoyl-CoA. (2S,3S)-3-Hydroxy-2-methylbutanoyl-CoA <=> 2-Methylbut-2-enoyl-CoA + H2O (R04204, EC 4.2.1.17). Catalysed by enoyl-CoA hydratase: MOV08_09655, MOV08_14235, MOV08_37595; 3-hydroxyacyl-CoA dehydrogenase / enoyl-CoA hydratase / 3-hydroxybutyryl-CoA epimerase: MOV08_08950.
* 2-Octaprenyl-6-methoxy-1,4-benzoquinone <=> 2-Octaprenyl-3-methyl-6-methoxy-1,4-benzoquinone. 2-Octaprenyl-6-methoxy-1,4-benzoquinone + S-Adenosyl-L-methionine <=> 2-Octaprenyl-3-methyl-6-methoxy-1,4-benzoquinone + S-Adenosyl-L-homocysteine (R04990). Catalysed by demethylmenaquinone methyltransferase / 2-methoxy-6-polyprenyl-1,4-benzoquinol methylase: MOV08_23290.
* 3,5-Dihydroxy-phenylglycine <=> 3,5-Dihydroxyphenylglyoxylate. 3,5-Dihydroxy-phenylglycine + 2-Oxoglutarate <=> 3,5-Dihydroxyphenylglyoxylate + L-Glutamate (R06634, EC 2.6.1.103). Catalysed by (S)-3,5-dihydroxyphenylglycine transaminase: MOV08_40285.
* Diplopterol <=> Squalene. Squalene + H2O <=> Diplopterol (R07323, EC 4.2.1.129). Catalysed by squalene-hopene/tetraprenyl-beta-curcumene cyclase: shc (MOV08_08750).
* Butanoyl-CoA <=> Crotonoyl-CoA. Butanoyl-CoA + NADP+ <=> Crotonoyl-CoA + NADPH + H+ (R09738, EC 1.3.1.86). Catalysed by crotonyl-CoA reductase: ccrA (MOV08_00140), ccrA (MOV08_10525), ccrA (MOV08_42715).
* OA-6129 C <=> Deacetylepithienamycin F. OA-6129 C + H2O <=> Deacetylepithienamycin F + Pantothenate (R10752, EC 3.5.1.-). Catalysed by putative pantetheine hydrolase: MOV08_24490.
* Very-long-chain acyl-CoA <=> Very-long-chain alpha-carboxyacyl-CoA. ATP + Very-long-chain acyl-CoA + HCO3- <=> ADP + Orthophosphate + Very-long-chain alpha-carboxyacyl-CoA (R13256, EC 6.4.1.-). Catalysed by acetyl-CoA/propionyl-CoA/long-chain acyl-CoA carboxylase, biotin carboxylase, biotin carboxyl carrier protein: MOV08_16630; propionyl-CoA/long-chain acyl-CoA carboxylase carboxyl transferase subunit: MOV08_16590; acyl-CoA carboxylase epsilon subunit: MOV08_16595.
* Calcidiol <=> Vitamin D3. Vitamin D3 + Oxygen + 2 Reduced ferredoxin + 2 H+ <=> Calcidiol + 2 Oxidized ferredoxin + H2O (R11458, EC 1.14.15.22). Catalysed by vitamin D 1,25-hydroxylase: MOV08_40675.
* Bilirubin <=> Biliverdin. Bilirubin + Oxidised coenzyme F420-(gamma-Glu)n <=> Biliverdin + Reduced coenzyme F420-(gamma-Glu)n (R12481, EC 1.3.98.-). Catalysed by F420H(2)-dependent biliverdin reductase: MOV08_22460.
* Links Very-long-chain acyl-[acyl-carrier protein] and Very-long-chain trans-2-enoyl-[acyl-carrier protein]. Very-long-chain acyl-[acyl-carrier protein] + NAD+ <=> Very-long-chain trans-2-enoyl-[acyl-carrier protein] + NADH + H+ (R13265, EC 1.3.1.118). Catalysed by meromycolic acid enoyl-[acyl-carrier protein] reductase: fabI.
* UDP-glucose <=> D-Glucose 1-phosphate. UTP + D-Glucose 1-phosphate <=> Diphosphate + UDP-glucose (R00289, EC 2.7.7.9). Catalysed by UTP--glucose-1-phosphate uridylyltransferase: galU (MOV08_24590).
* D-Fructose <=> D-Fructose 6-phosphate. ATP + D-Fructose <=> ADP + D-Fructose 6-phosphate (R00760, EC 2.7.1.4). Catalysed by fructokinase: MOV08_30600.
* Sucrose <=> D-Fructose. Sucrose + H2O <=> D-Fructose + D-Glucose (R00801, EC 3.2.1.20). Catalysed by alpha-glucosidase: MOV08_10455, MOV08_29255, MOV08_29275, MOV08_34580.
* UDP-glucose <=> alpha,alpha'-Trehalose 6-phosphate. UDP-glucose + alpha-D-Glucose 6-phosphate <=> UDP + alpha,alpha'-Trehalose 6-phosphate (R02737, EC 2.4.1.15). Catalysed by trehalose 6-phosphate synthase: MOV08_18080.
* alpha,alpha'-Trehalose 6-phosphate <=> alpha,alpha-Trehalose. alpha,alpha'-Trehalose 6-phosphate + H2O <=> alpha,alpha-Trehalose + Orthophosphate (R02778, EC 3.1.3.12). Catalysed by trehalose 6-phosphate phosphatase: otsB (MOV08_18095).
* (S)-3-Methyl-2-oxopentanoic acid + Enzyme N6-(lipoyl)lysine <=> [Dihydrolipoyllysine-residue (2-methylpropanoyl)transferase] S-(2-methylbutanoyl)dihydrolipoyllysine + CO2 (R04225, EC 1.2.4.4). Catalysed by 2-oxoisovalerate dehydrogenase E1 component subunit alpha: pdhA (MOV08_21725), pdhA (MOV08_21795); 2-oxoisovalerate dehydrogenase E1 component subunit beta: MOV08_21730, MOV08_21800.
* Prephytoene diphosphate <=> all-trans-Phytoene + Diphosphate (R07270, EC 2.5.1.32). Catalysed by 15-cis-phytoene synthase: MOV08_02415, hpnD.
* Enzyme N6-(dihydrolipoyl)lysine + NAD+ <=> Enzyme N6-(lipoyl)lysine + NADH + H+ (R07618, EC 1.8.1.4). Catalysed by dihydrolipoyl dehydrogenase: lpdA.
* Long-chain acyl-[acyl-carrier protein] + NAD+ <=> Long-chain trans-2-enoyl-[acyl-carrier protein] + NADH + H+ (R13261, EC 1.3.1.118). Catalysed by meromycolic acid enoyl-[acyl-carrier protein] reductase: fabI.

## Other genes on the map
* ppdK (MOV08_27895): pyruvate, phosphate dikinase [K01006; EC 2.7.9.1]
* MOV08_09875: flavin reductase family protein [K21297; EC 1.5.1.36]
* MOV08_12410: flavin reductase family protein [K21297; EC 1.5.1.36]
* MOV08_09390: TauD/TfdA family dioxygenase [K22874; EC 1.14.20.9, 1.14.20.10]
* MOV08_09385: isocyanide synthase family protein [K22952; EC 4.1.99.24]
* MOV08_34970: isocyanide synthase family protein [K22952; EC 4.1.99.24]

## Modules complete in this genome
* Valine/isoleucine biosynthesis, pyruvate => valine / 2-oxobutanoate => isoleucine (M00019)
* Tryptophan biosynthesis, chorismate => tryptophan (M00023)
* Riboflavin biosynthesis, plants and bacteria, GTP => riboflavin/FMN/FAD (M00125)
* C10-C20 isoprenoid biosynthesis, bacteria (M00364)
* C10-C20 isoprenoid biosynthesis, archaea (M00365)
* Histidine biosynthesis, PRPP => histidine (M00026)
* Glyoxylate cycle (M00012)
* Threonine biosynthesis, aspartate => homoserine => threonine (M00018)
* C5 isoprenoid biosynthesis, non-mevalonate pathway (M00096)
* Leucine biosynthesis, 2-oxoisovalerate => 2-oxoisocaproate (M00432)
* Siroheme biosynthesis, glutamyl-tRNA => siroheme (M00846)
* dTDP-L-Rha biosynthesis, Glc-1P => dTDP-L-Rha (M00793)
* Deferoxamine biosynthesis, lysine => deferoxamine E/B (M01053)
* Ornithine-ammonia cycle (M00978)

## Related pathways
* Glycolysis / Gluconeogenesis; Citrate cycle (TCA cycle); Pentose phosphate pathway; Ascorbate and aldarate metabolism; Steroid biosynthesis; Ubiquinone and other terpenoid-quinone biosynthesis; Arginine biosynthesis; Purine metabolism; Alanine, aspartate and glutamate metabolism; Tetracycline biosynthesis; Glycine, serine and threonine metabolism; Monobactam biosynthesis; Cysteine and methionine metabolism; Valine, leucine and isoleucine degradation; Valine, leucine and isoleucine biosynthesis; Lysine biosynthesis; Penicillin and cephalosporin biosynthesis; Carbapenem biosynthesis; Histidine metabolism; Tryptophan metabolism; Phenylalanine, tyrosine and tryptophan biosynthesis; Novobiocin biosynthesis; Phenazine biosynthesis; Phosphonate and phosphinate metabolism; Cyanoamino acid metabolism; Starch and sucrose metabolism; Streptomycin biosynthesis; Biosynthesis of 12-, 14- and 16-membered macrolides; Polyketide sugar unit biosynthesis; Acarbose and validamycin biosynthesis; Glycerophospholipid metabolism; alpha-Linolenic acid metabolism; Glyoxylate and dicarboxylate metabolism; Butanoate metabolism; Riboflavin metabolism; Pantothenate and CoA biosynthesis; Porphyrin metabolism; Terpenoid backbone biosynthesis; Carotenoid biosynthesis; Sesquiterpenoid and triterpenoid biosynthesis; Biosynthesis of various other secondary metabolites; Biosynthesis of various antibiotics; Biosynthesis of various plant secondary metabolites; Type I polyketide structures; Biosynthesis of siderophore group nonribosomal peptides; Biosynthesis of vancomycin group antibiotics; Biosynthesis of type II polyketide backbone; Biosynthesis of type II polyketide products; Biosynthesis of enediyne antibiotics
